One subsystem of Path2Models BMID000000141366, a genome-scale metabolic model of Staphylococcus saprophyticus subsp. saprophyticus (strain ATCC 15305 / DSM 20229): 1 reaction and 1 gene.
The model assigns no subsystems; reactions are grouped by the KEGG pathway of their KEGG reaction, so a group may be only a fragment of its pathway. Arrows are two-way because the pipeline did not curate directions.

- 2-Hydroxy-5-methyl-cis,cis-muconate <-> 5-methyl-2-oxo-3-hexene-1,6-dioate in the intracellular. 2-Hydroxy-5-methyl-cis,cis-muconate 2-Oxo-5-methyl-cis-muconate isomerase (EC 5.3.2.-), encoded by SSP_RS07050. KEGG R05389.

Subsystem: Xylene degradation